Pathway: Amino sugar and nucleotide sugar metabolism - Salmonella enterica subsp. enterica serovar Pullorum
KEGG pathway seep00520
Organism: Salmonella enterica subsp. enterica serovar Pullorum (Prokaryotes > Bacteria > Enterobacteria > Salmonella)
The steps and any description are KEGG's general ones. This genome's genes are matched to them by orthology.
Class: Metabolism > Carbohydrate metabolism

[UDP-MurNAc biosynthesis, Fru-6P => UDP-MurNAc (module M00995, complete in this genome)]
1) D-Fructose 6-phosphate => D-Glucosamine 6-phosphate. L-Glutamine + D-Fructose 6-phosphate <=> L-Glutamate + D-Glucosamine 6-phosphate (R00768, EC 2.6.1.16). Catalysed by glutamine---fructose-6-phosphate transaminase (isomerizing): I137_17830.
2) D-Glucosamine 6-phosphate <=> alpha-D-Glucosamine 1-phosphate. alpha-D-Glucosamine 1-phosphate <=> D-Glucosamine 6-phosphate (R02060, EC 5.4.2.10). Catalysed by phosphoglucosamine mutase: glmM (I137_15750).
3) alpha-D-Glucosamine 1-phosphate => N-Acetyl-alpha-D-glucosamine 1-phosphate. Acetyl-CoA + alpha-D-Glucosamine 1-phosphate <=> CoA + N-Acetyl-alpha-D-glucosamine 1-phosphate (R05332, EC 2.3.1.157). Catalysed by bifunctional UDP-N-acetylglucosamine pyrophosphorylase / glucosamine-1-phosphate N-acetyltransferase: glmU (I137_17825).
4) N-Acetyl-alpha-D-glucosamine 1-phosphate => UDP-N-acetyl-alpha-D-glucosamine. UTP + N-Acetyl-alpha-D-glucosamine 1-phosphate <=> Diphosphate + UDP-N-acetyl-alpha-D-glucosamine (R00416, EC 2.7.7.23). Catalysed by bifunctional UDP-N-acetylglucosamine pyrophosphorylase / glucosamine-1-phosphate N-acetyltransferase: glmU.
5) UDP-N-acetyl-alpha-D-glucosamine => UDP-N-acetyl-3-(1-carboxyvinyl)-D-glucosamine. Phosphoenolpyruvate + UDP-N-acetyl-alpha-D-glucosamine <=> UDP-N-acetyl-3-(1-carboxyvinyl)-D-glucosamine + Orthophosphate (R00660, EC 2.5.1.7). Catalysed by UDP-N-acetylglucosamine 1-carboxyvinyltransferase: I137_15815.
6) UDP-N-acetyl-3-(1-carboxyvinyl)-D-glucosamine => UDP-N-acetylmuramate. UDP-N-acetylmuramate + NAD+ <=> UDP-N-acetyl-3-(1-carboxyvinyl)-D-glucosamine + NADH + H+ (R03191, EC 1.3.1.98). Catalysed by UDP-N-acetylmuramate dehydrogenase: I137_16465. Alternatively: UDP-N-acetylmuramate + NADP+ <=> UDP-N-acetyl-3-(1-carboxyvinyl)-D-glucosamine + NADPH + H+ (R03192, EC 1.3.1.98). Catalysed by UDP-N-acetylmuramate dehydrogenase: I137_16465.

[UDP-Glc biosynthesis, Glc => UDP-Glc (module M00549, complete in this genome)]
1) alpha-D-Glucose => alpha-D-Glucose 6-phosphate. ATP + alpha-D-Glucose <=> ADP + alpha-D-Glucose 6-phosphate (R01786, EC 2.7.1.2). Catalysed by glucokinase: glk (I137_02175).
2) alpha-D-Glucose 6-phosphate <=> D-Glucose 1-phosphate. D-Glucose 1-phosphate <=> alpha-D-Glucose 6-phosphate (R00959, EC 5.4.2.2). Catalysed by phosphoglucomutase: I137_10295.
3) D-Glucose 1-phosphate <=> UDP-glucose. UTP + D-Glucose 1-phosphate <=> Diphosphate + UDP-glucose (R00289, EC 2.7.7.9). Catalysed by UTP--glucose-1-phosphate uridylyltransferase: I137_03585, I137_07070.

[GDP-Man biosynthesis, Fru-6P => GDP-Man (module M01000, complete in this genome)]
1) D-Fructose 6-phosphate <=> D-Mannose 6-phosphate. D-Mannose 6-phosphate <=> D-Fructose 6-phosphate (R00772, EC 5.3.1.8). Catalysed by mannose-6-phosphate isomerase: I137_05935.
2) D-Mannose 6-phosphate <=> D-Mannose 1-phosphate (R01818, EC 5.4.2.8). Catalysed by phosphomannomutase: I137_03555, I137_03665.
3) D-Mannose 1-phosphate <=> GDP-mannose. GTP + D-Mannose 1-phosphate <=> Diphosphate + GDP-mannose (R00885, EC 2.7.7.13). Catalysed by mannose-1-phosphate guanylyltransferase: cpsB (I137_03660).

[UDP-Gal biosynthesis, Gal => UDP-Gal (module M00554, complete in this genome)]
1) alpha-D-Galactose => alpha-D-Galactose 1-phosphate. ATP + alpha-D-Galactose <=> ADP + alpha-D-Galactose 1-phosphate (R01092, EC 2.7.1.6). Catalysed by galactokinase: I137_10005.
2) alpha-D-Galactose 1-phosphate <=> UDP-alpha-D-galactose. UDP-glucose + alpha-D-Galactose 1-phosphate <=> D-Glucose 1-phosphate + UDP-alpha-D-galactose (R00955, EC 2.7.7.12). Catalysed by UDPglucose--hexose-1-phosphate uridylyltransferase: I137_10000.

[Further reactions]
- 1,6-Anhydro-N-acetyl-beta-muramate => N-Acetylmuramic acid 6-phosphate. ATP + 1,6-Anhydro-N-acetyl-beta-muramate + H2O <=> ADP + N-Acetylmuramic acid 6-phosphate (R12755, EC 2.7.1.170). Catalysed by anhydro-N-acetylmuramic acid kinase: anmK (I137_05830).
- UDP-glucose => UDP-glucuronate. UDP-glucose + H2O + 2 NAD+ <=> UDP-glucuronate + 2 NADH + 2 H+ (R00286, EC 1.1.1.22). Catalysed by UDPglucose 6-dehydrogenase: I137_03680.
- N-Acetyl-D-glucosamine => N-Acetyl-D-glucosamine 6-phosphate. ATP + N-Acetyl-D-glucosamine <=> ADP + N-Acetyl-D-glucosamine 6-phosphate (R01201, EC 2.7.1.59). Catalysed by N-acetylglucosamine kinase: I137_04690.
- UDP-glucose <=> UDP-alpha-D-galactose (R00291, EC 5.1.3.2). Catalysed by UDP-glucose 4-epimerase: I137_09995.
- D-Glucosamine 6-phosphate => D-Fructose 6-phosphate. D-Glucosamine 6-phosphate + H2O <=> D-Fructose 6-phosphate + Ammonia (R00765, EC 3.5.99.6). Catalysed by glucosamine-6-phosphate deaminase: nagB (I137_10365).
- UDP-N-acetyl-alpha-D-glucosamine <=> UDP-N-acetyl-D-mannosamine (R00420, EC 5.1.3.14). Catalysed by UDP-N-acetylglucosamine 2-epimerase (non-hydrolysing): I137_16810.
- N-Acetyl-D-mannosamine => N-Acetyl-D-mannosamine 6-phosphate. ATP + N-Acetyl-D-mannosamine <=> ADP + N-Acetyl-D-mannosamine 6-phosphate (R02705, EC 2.7.1.60). Catalysed by N-acylmannosamine kinase: I137_15970.
- N-Acetyl-D-mannosamine 6-phosphate <=> N-Acetyl-D-glucosamine 6-phosphate. N-Acetyl-D-glucosamine 6-phosphate <=> N-Acetyl-D-mannosamine 6-phosphate (R02087, EC 5.1.3.9). Catalysed by N-acylglucosamine-6-phosphate 2-epimerase: I137_08765, I137_15975.
- N-Acetyl-D-glucosamine 6-phosphate => D-Glucosamine 6-phosphate. N-Acetyl-D-glucosamine 6-phosphate + H2O <=> D-Glucosamine 6-phosphate + Acetate (R02059, EC 3.5.1.25). Catalysed by N-acetylglucosamine-6-phosphate deacetylase: nagA (I137_10370).
- N-Acetyl-D-glucosamine => N-Acetyl-D-glucosamine 6-phosphate. Protein N(pi)-phospho-L-histidine + N-Acetyl-D-glucosamine <=> Protein histidine + N-Acetyl-D-glucosamine 6-phosphate (R05199, EC 2.7.1.193). Catalysed by sugar PTS system EIIA component: I137_02025.
- Chitobiose => N-Acetyl-D-glucosamine. Chitobiose + H2O <=> 2 N-Acetyl-D-glucosamine (R00022, EC 3.2.1.52). Catalysed by beta-N-acetylhexosaminidase: I137_04635.
- N-Acetylmuramic acid 6-phosphate <=> N-Acetyl-D-glucosamine 6-phosphate. (R)-Lactate + N-Acetyl-D-glucosamine 6-phosphate <=> N-Acetylmuramic acid 6-phosphate + H2O (R08555, EC 4.2.1.126). Catalysed by N-acetylmuramic acid 6-phosphate etherase: I137_01390.
- N-Acetylmuramate => N-Acetylmuramic acid 6-phosphate. N-Acetylmuramate + Protein N(pi)-phospho-L-histidine <=> N-Acetylmuramic acid 6-phosphate + Protein histidine (R08559, EC 2.7.1.192). Catalysed by sugar PTS system EIIA component: I137_02025.
- alpha-D-Glucose 6-phosphate <=> beta-D-Fructose 6-phosphate (R02740, EC 5.3.1.9). Catalysed by glucose-6-phosphate isomerase: pgi (I137_20155).
- alpha-D-Glucose 6-phosphate <=> D-Fructose 6-phosphate (R13199, EC 5.3.1.9). Catalysed by glucose-6-phosphate isomerase: pgi.
- D-Glucose 1-phosphate <=> ADP-glucose. ATP + D-Glucose 1-phosphate <=> Diphosphate + ADP-glucose (R00948, EC 2.7.7.27). Catalysed by glucose-1-phosphate adenylyltransferase: glgC (I137_19335).
- D-Glucose 1-phosphate <=> CDP-glucose. CTP + D-Glucose 1-phosphate <=> Diphosphate + CDP-glucose (R00956, EC 2.7.7.33). Catalysed by glucose-1-phosphate cytidylyltransferase: I137_03615.
- D-Glucose 1-phosphate => dTDP-glucose. dTTP + D-Glucose 1-phosphate <=> Diphosphate + dTDP-glucose (R02328, EC 2.7.7.24). Catalysed by glucose-1-phosphate thymidylyltransferase: I137_03600.
- D-Mannose => D-Mannose 6-phosphate. Protein N(pi)-phospho-L-histidine + D-Mannose <=> Protein histidine + D-Mannose 6-phosphate (R02630, EC 2.7.1.191). Catalysed by mannose PTS system EIIAB component: I137_07440; mannose PTS system EIIC component: I137_07445; mannose PTS system EIID component: I137_07450.
- D-Fructose => D-Fructose 6-phosphate. ATP + D-Fructose <=> ADP + D-Fructose 6-phosphate (R00760, EC 2.7.1.4). Catalysed by fructokinase: I137_11720.
- D-Glucose => alpha-D-Glucose 6-phosphate. Protein N(pi)-phospho-L-histidine + D-Glucose <=> Protein histidine + alpha-D-Glucose 6-phosphate (R02738, EC 2.7.1.199). Catalysed by sugar PTS system EIIA component: I137_02025; glucose PTS system EIICB or EIICBA component: I137_04610.

[Compounds on the reference map, across all species]
UDP-glucose; D-Glucose; UDP-N-acetyl-alpha-D-glucosamine; UDP-alpha-D-galactose; D-Fructose 6-phosphate; D-Fructose; GDP-mannose; D-Glucose 1-phosphate; CMP-N-acetylneuraminate; N-Acetyl-D-glucosamine; D-Mannose; UDP-glucuronate; D-Xylose; UDP-D-xylose; D-Glucuronate; UDP-N-acetyl-D-galactosamine; D-Arabinose; L-Arabinose; alpha-D-Glucose; N-Acetylneuraminate; D-Mannose 6-phosphate; GDP-L-fucose; D-Glucosamine; D-Galacturonate; D-Glucosamine 6-phosphate; N-Acetyl-D-glucosamine 6-phosphate; GDP-glucose; alpha-D-Galactose 1-phosphate; Chitin; ADP-glucose; CDP-glucose; UDP-D-galacturonate; D-Mannose 1-phosphate; N-Acetyl-D-mannosamine; alpha-D-Glucose 6-phosphate; Pectin; Chitosan; UDP-L-arabinose; GDP-D-mannuronate; alpha-D-Galactose; Ferricytochrome b5; Ferrocytochrome b5; L-Fucose; UDP-N-acetylmuramate; N-Acetyl-D-galactosamine; UDP-N-acetyl-D-mannosamine; CDP-4-dehydro-6-deoxy-D-glucose; GDP-4-dehydro-6-deoxy-D-mannose; UDP-apiose; Chitobiose; CDP-abequose; UDP-L-rhamnose; GDP-L-galactose; 1,4-beta-D-Xylan; Arabinan; N-Acetylmuramate; GDP-6-deoxy-D-talose; L-Fucose 1-phosphate; GDP-6-deoxy-D-mannose; N-Glycoloyl-neuraminate; CDP-3,6-dideoxy-D-glucose; CDP-3,6-dideoxy-D-mannose; CMP-N-glycoloylneuraminate; UDP-alpha-D-galactofuranose; beta-L-Arabinose 1-phosphate; 1-Phospho-alpha-D-galacturonate; UDP-4-dehydro-6-deoxy-D-glucose; N-Acetyl-D-mannosamine 6-phosphate; CDP-4-dehydro-3,6-dideoxy-D-glucose; N-Acetyl-alpha-D-glucosamine 1-phosphate; UDP-N-acetyl-2-amino-2-deoxy-D-glucuronate; UDP-2-acetamido-4-dehydro-2,6-dideoxyglucose; UDP-2-acetamido-4-amino-2,4,6-trideoxy-alpha-D-glucose; UDP-N-acetyl-3-(1-carboxyvinyl)-D-glucosamine; D-Glucuronate 1-phosphate; D-Glucosaminide; alpha-D-Glucosamine 1-phosphate; UDP-N-acetyl-D-mannosaminouronate; N-Acetylneuraminate 9-phosphate; D-Galactosamine 6-phosphate; UDP-6-sulfoquinovose; UDP-N-acetyl-D-galactosaminuronic acid; GDP-L-gulose; UDP-L-Ara4N; UDP-L-Ara4FN; UDP-L-Ara4O; Undecaprenyl phosphate alpha-L-Ara4FN; Undecaprenyl phosphate alpha-L-Ara4N; alpha-D-Arabinopyranose 1-phosphate; N-Acetylmuramic acid 6-phosphate; GDP-D-arabinopyranose; CDP-4-dehydro-3,6-dideoxy-D-glucose epimer; CDP-ascarylose; UDP-4-keto-rhamnose; N-Acetyl-alpha-D-galactosamine 1-phosphate; UDP-L-arabinofuranose; UDP-2,3-diacetamido-2,3-dideoxy-alpha-D-glucuronate; UDP-2,3-diacetamido-2,3-dideoxy-alpha-D-mannuronate; 1,6-Anhydro-N-acetyl-beta-muramate; UDP-2-acetamido-2,6-dideoxy-beta-L-arabino-hexos-4-ulose; UDP-4-amino-4,6-dideoxy-N-acetyl-beta-L-altrosamine; UDP-2,4-bis(acetamido)-2,4,6-trideoxy-beta-L-altropyranose; 2,4-Bis(acetamido)-2,4,6-trideoxy-beta-L-altropyranose; Pseudaminic acid; CMP-pseudaminic acid; UDP-N,N'-diacetylbacillosamine; UDP-2-acetamido-3-amino-2,3-dideoxy-alpha-D-glucuronate; UDP-2-acetamido-2-deoxy-alpha-D-ribo-hex-3-uluronate; N,N'-Diacetyllegionaminate; CMP-N,N'-diacetyllegionaminate; 2,4-Diacetamido-2,4,6-trideoxy-D-mannopyranose; GDP-4-amino-4,6-dideoxy-alpha-D-mannose; GDP-4-acetamido-4,6-dideoxy-alpha-D-mannose; 3-Deoxy-D-glycero-D-galacto-non-2-ulopyranosonate; N-Acetylmuramic acid alpha-1-phosphate; 3-Deoxy-D-glycero-D-galacto-non-2-ulopyranosonate 9-phosphate; CMP-3-deoxy-D-glycero-D-galacto-non-2-ulopyranosonate; alpha-D-Galactosamine 1-phosphate

[Modules complete in this genome]
- UDP-Glc biosynthesis, Glc => UDP-Glc (M00549)
- UDP-Gal biosynthesis, Gal => UDP-Gal (M00554)
- UDP-GlcNAc biosynthesis, prokaryotes, Fru-6P => UDP-GlcNAc (M00909)
- UDP-MurNAc biosynthesis, Fru-6P => UDP-MurNAc (M00995)
- GDP-Man biosynthesis, Fru-6P => GDP-Man (M01000)

[Related pathways]
- Glycolysis / Gluconeogenesis; Pentose and glucuronate interconversions; Fructose and mannose metabolism; Galactose metabolism; Ascorbate and aldarate metabolism; Starch and sucrose metabolism; Polyketide sugar unit biosynthesis; Acarbose and validamycin biosynthesis; Lipopolysaccharide biosynthesis; Peptidoglycan biosynthesis
